W298_S161.asm1 (Gibbons-Lab/2023_cdiff_venturelli), a genome-scale metabolic model of an organism or community that the file does not name: subsystems with one or two reactions
The model file names no subsystems; reactions are grouped by the subsystem or pathway that their identifiers have in BiGG, VMH, KEGG or MetaCyc, so a group may be only a fragment of its pathway.

Ubiquinone and other terpenoid-quinone biosynthesis
1. 2 succinyl 6 hydroxy 2 4 cyclohexadiene 1 carboxylate synthase, EC 2.2.1.9, 2.5.1.64, 4.1.1.71, 4.1.3.-, 4.2.99.20
   2-Oxoglutarate + H+ + Isochorismate <-> 2-Succinyl-6-hydroxy-2,4-cyclohexadiene-1-carboxylate + CO2 + Pyruvate  (cytosol)
2. AMMQLT8_2
   2-Demethylmenaquinol 8 + S-Adenosyl-L-methionine -> S-Adenosyl-L-homocysteine + 3 H+ + Menaquinone 8  (cytosol)

Complex Alcohol Metabolism
1. 3 Methyl 2 oxopentanoate decarboxylase, EC 4.1.1.72
   (S)-3-Methyl-2-oxopentanoate + H+ -> 2 methylbutyraldehyde + CO2  (cytosol)

Transport, ABC system
1. GABA transport via ABC system  periplasm
   4-Aminobutanoate [periplasm] + ATP [cytosol] + H2O [cytosol] -> 4-Aminobutanoate [cytosol] + ADP [cytosol] + H+ [cytosol] + Phosphate [cytosol]
   Genes: W298_S161_k141_23_148

Aromatic Acid Breakdown
1. Aldehyde dehydrogenase  4 hydroxyphenylacetaldehyde  NAD, EC 1.2.1.53
   4-Hydroxyphenylacetaldehyde + H2O + Nicotinamide adenine dinucleotide <-> 4-Hydroxyphenylacetate + 2 H+ + Nicotinamide adenine dinucleotide - reduced  (cytosol)
   Genes: W298_S161_k141_128_132
2. OPET decarboxylase
   5-Carboxy-2-oxohept-3-enedioate + H+ -> 2-Hydroxyhepta-2-4-dienedioate + CO2  (cytosol)
   Genes: W298_S161_k141_22_37

Cofactor and Prosthetic Group Biosynthesis, Thiamine Metabolism
1. 4 hydroxy benzyl alcohol dehydrogenase
   4-Hydroxy-benzyl alcohol + Nicotinamide adenine dinucleotide <-> 4-Hydroxybenzaldehyde + H+ + Nicotinamide adenine dinucleotide - reduced  (cytosol)

Energy Production and Conversion
1. Salicin 6-phosphate glucohydrolase
   H2O + Salicin 6-phosphate <-> 2-(Hydroxymethyl)phenol + Beta D glucose 6 phosphate  (cytosol)
   Genes: W298_S161_k141_29_27

Methylglyoxal Metabolism
1. Aminoacetone:oxygen oxidoreductase(deaminating)(flavin-containing), EC 1.4.3.21, 1.4.3.4, 1.4.3.6
   Aminoacetone + H2O + O2 -> Hydrogen peroxide + Methylglyoxal + Ammonium  (cytosol)
2. Methylglyoxal synthase, EC 4.2.3.3
   Dihydroxyacetone phosphate -> Methylglyoxal + Phosphate  (cytosol)
   Genes: W298_S161_k141_9_168 (can also be spontaneous)

Carbohydrate Metabolism
1. Arbutin 6-phosphate glucohydrolase
   Arbutin 6-phosphate + H2O -> Beta D glucose 6 phosphate + Hydroquinone  (cytosol)
   Genes: W298_S161_k141_29_27
2. N-acetyl-D-mannosamine kinase
   N-Acetyl-D-mannosamine + ATP -> N-Acetyl-D-mannosamine 6-phosphate + ADP + H+  (cytosol)
   Genes: W298_S161_k141_45_233

Riboflavin metabolism
1. Acid phosphatase (FMN), EC 3.1.3.102, 3.1.3.2
   FMN C17H19N4O9P + H2O -> Phosphate + Riboflavin C17H20N4O6  (cytosol)
   Genes: W298_S161_k141_104_23

Vitamins & Cofactor Biosynthesis
1. MNXR85327, EC 3.5.1.90
   Adenosyl cobinamide + H2O <-> Adenosyl-cobyric acid + 1-Aminopropan-2-ol  (cytosol)

Nucleotides
1. ADPglucose diphosphatase, EC 3.6.1.13, 3.6.1.21, 3.6.1.9
   ADPglucose + H2O -> AMP + D-Glucose 1-phosphate + 2 H+  (cytosol)
   Genes: W298_S161_k141_57_280

aminophosphonate metabolism
1. 2 aminoethylphosphonate pyruvate transaminase, EC 2.6.1.37
   2-Aminoethylphosphonate + Pyruvate -> Phosphonoacetaldehyde + L-Alanine + H+  (cytosol)
   Genes: W298_S161_k141_23_69 and W298_S161_k141_29_192
2. Phosphonoacetaldehyde hydrolase, EC 3.11.1.1
   Phosphonoacetaldehyde + H2O -> Acetaldehyde + Phosphate  (cytosol)
   Genes: W298_S161_k141_29_192

Coenzymes and prosthetic groups
1. 4 amino 5 hydroxymethyl 2 methylpyrimidine synthetase
   5-amino-1-(5-phospho-D-ribosyl)imidazole + H2O -> 4-Amino-5-hydroxymethyl-2-methylpyrimidine + Glycolaldehyde + 0.5 O2 + Phosphate  (cytosol)
   Genes: W298_S161_k141_119_378

IMP Biosynthesis
1. Phosphoribosylaminoimidazole carboxylase, EC 4.1.1.21
   5-amino-1-(5-phospho-D-ribosyl)imidazole + CO2 <-> 5-amino-1-(5-phospho-D-ribosyl)imidazole-4-carboxylate + H+  (cytosol)
   Genes: W298_S161_k141_97_108

Nicotinate and nicotinamide metabolism
1. L-aspartate oxidase, EC 1.4.1.21
   L-Aspartate + Nicotinamide adenine dinucleotide -> 2 H+ + Iminoaspartate + Nicotinamide adenine dinucleotide - reduced  (cytosol)
   Genes: W298_S161_k141_119_261
2. L-aspartate oxidase, EC 1.4.1.21
   L-Aspartate + Nicotinamide adenine dinucleotide phosphate -> 2 H+ + Iminoaspartate + Nicotinamide adenine dinucleotide phosphate - reduced  (cytosol)
   Genes: W298_S161_k141_119_261

Lysine degradation
1. BUTCT2
   Acetoacetate + Butanoyl-CoA -> Acetoacetyl-CoA + Butyrate (n-C4:0)  (cytosol)
   Genes: W298_S161_k141_8_43 and W298_S161_k141_8_44

ROS Detoxification
1. Catalase, EC 1.11.1.21, 1.11.1.6
   2 Hydrogen peroxide -> 2 H2O + O2  (cytosol)
   Genes: W298_S161_k141_35_164
2. Superoxide dismutase, EC 1.15.1.1
   2 H+ + 2 Superoxide anion -> Hydrogen peroxide + O2  (cytosol)
   Genes: W298_S161_k141_35_97

Cell Envelope Biosynthesis, Cellulose Metabolism
1. Cellulose synthase  UDP forming
   H2O [cytosol] + 4 UDPglucose [cytosol] -> Cellulose (n=4 repeating units) [periplasm] + 4 H+ [cytosol] + 4 UDP [cytosol]
   Genes: W298_S161_k141_119_440

Other Amino Acid Metabolism
1. Choline dehydrogenase, EC 1.1.1.1
   Choline + Nicotinamide adenine dinucleotide -> Betaine aldehyde + H+ + Nicotinamide adenine dinucleotide - reduced  (cytosol)
   Genes: W298_S161_k141_29_104

Sulfite metabolism
1. Cyanide sulfurtransferase, EC 2.8.1.1
   Hydrogen cyanide + Thiosulfate -> H+ + Sulfite + Thiocyanate  (cytosol)
   Genes: W298_S161_k141_35_197 or W298_S161_k141_97_12
2. 3-Mercaptopyruvate:Cyanide Sulfurtransferase
   Mercaptopyruvate + Sulfite -> Pyruvate + Thiosulfate  (cytosol)
   Genes: W298_S161_k141_35_197 or W298_S161_k141_97_12

Aromatic Compounds Degradation, Phenylacetyl CoA Catabolom
1. Cytochrome c reductase  pqq dependent
   2 Ferricytochrome c C42H52FeN8O6S2 [cytosol] + Reduced pyrroloquinoline-quinone [periplasm] -> 2 Ferrocytochrome c C42H53FeN8O6S2 [cytosol] + Pyrroloquinoline-quinone [periplasm]
2. Phenethylamine pqq  oxidoreductase  deaminating
   H2O + Phenethylamine + Pyrroloquinoline-quinone -> Ammonium + Phenylacetaldehyde + Reduced pyrroloquinoline-quinone  (periplasm)
   Genes: W298_S161_k141_104_38

Folate biosynthesis
1. DACL
   4-aminobenzoate-glutamate + H2O + H+ <-> 4-Aminobenzoate + D-Glutamate  (cytosol)
   Genes: W298_S161_k141_29_181 or W298_S161_k141_80_125

Energy Metabolism
1. Menaquinone:FAD oxidoreductase
   Flavin adenine dinucleotide reduced + Menaquinone 8 -> Flavin adenine dinucleotide oxidized + Menaquinol 8  (cytosol)
   Genes: W298_S161_k141_53_54

Methane metabolism
1. Formate dehydrogenase, EC 1.2.1.2
   Formate + Nicotinamide adenine dinucleotide -> CO2 + Nicotinamide adenine dinucleotide - reduced  (cytosol)
   Genes: W298_S161_k141_45_140 or W298_S161_k141_45_141

Iron uptake and metabolism
1. Ferripyoverdine complex formation  P putida KT2440 specific
   Iron (Fe3+) + Pyoverdine P putida specific <-> Ferrypyoverdine P putida KT2440 specific  (extracellular space)
   Genes: none (spontaneous)

Cholesterol metabolism
1. Farnesyltranstransferase, EC 2.5.1.29
   Farnesyl diphosphate + Isopentenyl diphosphate -> Geranylgeranyl diphosphate + Diphosphate  (cytosol)
   Genes: W298_S161_k141_9_115
2. Hydroxymethylglutaryl CoA synthase, EC 2.3.3.10
   Acetoacetyl-CoA + Acetyl-CoA + H2O -> Coenzyme A + H+ + Hydroxymethylglutaryl CoA  (cytosol)

Putative Transporters
1. 4-aminobutyrate/glutamate antiport
   4-Aminobutanoate [cytosol] + L-Glutamate [extracellular space] <-> 4-Aminobutanoate [extracellular space] + L-Glutamate [cytosol]
   Genes: W298_S161_k141_8_108

Nucleotide Metabolism
1. Glutamyl-tRNA synthetase
   ATP + L-Glutamate + TRNA (Glu) -> AMP + L-Glutamyl-tRNA(Glu) + Diphosphate  (cytosol)

Glyoxylate Metabolism
1. Glycerate kinase, EC 2.7.1.31
   ATP + (R)-Glycerate -> 3-Phospho-D-glycerate + ADP + H+  (cytosol)
   Genes: W298_S161_k141_29_22

Glutathione metabolism
1. Glutathione hydralase (periplasmic), EC 3.4.19.13
   Reduced glutathione + H2O -> Cys Gly + L-Glutamate  (cytosol)
   Genes: W298_S161_k141_35_198

Hydrogen production
1. Bidirectional [NiFe] Hydrogenase, EC 1.12.1.3, 1.12.1.5
   H+ + Nicotinamide adenine dinucleotide phosphate - reduced <-> Hydrogen + Nicotinamide adenine dinucleotide phosphate  (cytosol)

Nitrite metabolism
1. Hydroxylamine reductase, EC 1.7.1.10, 1.7.99.1
   2 H+ + Hydroxylamine + Nicotinamide adenine dinucleotide - reduced <-> H2O + Nicotinamide adenine dinucleotide + Ammonium  (cytosol)
   Genes: W298_S161_k141_128_93
2. NAR_syn_2
   Reduced ferredoxin + 2 H+ + Nitrate -> Oxidized ferredoxin + H2O + Nitrite  (cytosol)
   Genes: W298_S161_k141_128_105

Tyrosine metabolism
1. 2-hydroxyhepta-2,4-diene-1,7-dioate isomerase
   2-Hydroxyhepta-2-4-dienedioate <-> 2-Oxohept-3-ene-1,7-dioate  (cytosol)
   Genes: W298_S161_k141_22_37
2. 2-oxo-hept-3-ene-1,7-dioate hydratase, EC 4.2.1.-
   2-Oxohept-3-ene-1,7-dioate + H2O -> 2,4-Dihydroxyhept-2-enedioate  (cytosol)

Citrate cycle (TCA cycle)
1. Isocitrate dehydrogenase (NAD), EC 1.1.1.286, 1.1.1.41
   Isocitrate + Nicotinamide adenine dinucleotide <-> 2-Oxoglutarate + CO2 + Nicotinamide adenine dinucleotide - reduced  (cytosol)
   Genes: W298_S161_k141_22_43

Polyprenyl Metabolism
1. IPDPUDCT
   Geranylgeranyl diphosphate + 7 Isopentenyl diphosphate + H+ -> 7 Diphosphate + Undecaprenyl diphosphate  (cytosol)
2. 2C-methyl-D-erythritol 2,4 cyclodiphosphate dehydratase
   2-C-methyl-D-erythritol 2,4-cyclodiphosphate + H+ -> 1-hydroxy-2-methyl-2-(E)-butenyl 4-diphosphate + H2O  (cytosol)

Fatty acid elongation
1. B-ketoacyl synthetase (palmitate, n-C16:0), EC 2.3.1.41, 2.3.1.85
   Acetyl-CoA + 20 H+ + 7 Malonyl CoA + 14 Nicotinamide adenine dinucleotide phosphate - reduced -> 7 CO2 + 8 Coenzyme A + 6 H2O + Hexadecanoate (n-C16:0) + 14 Nicotinamide adenine dinucleotide phosphate  (cytosol)
   Genes: W298_S161_k141_31_9

Anaplerotic Reactions
1. Malic enzyme (NAD), EC 1.1.1.38, 1.1.1.39
   L-Malate + Nicotinamide adenine dinucleotide -> CO2 + Nicotinamide adenine dinucleotide - reduced + Pyruvate  (cytosol)
   Genes: W298_S161_k141_117_39
2. Inorganic diphosphatase, EC 3.6.1.1
   H2O + Diphosphate -> H+ + 2 Phosphate  (cytosol)
   Genes: W298_S161_k141_53_19

Cysteine and methionine metabolism
1. METRR
   L-Methionine <-> D-Methionine  (cytosol)
   Genes: W298_S161_k141_29_222 or W298_S161_k141_53_85 or W298_S161_k141_57_57

NAD Metabolism
1. Nicotinate-mononucleotide adenylyltransferase, EC 6.3.5.1
   ATP + Deamino-NAD+ + L-Glutamine + H2O -> AMP + L-Glutamate + H+ + Nicotinamide adenine dinucleotide + Diphosphate  (cytosol)
   Genes: W298_S161_k141_23_22

Channel-type facilitator
1. Nitrite transport, extracellular
   Nitrite [cytosol] <-> Nitrite [extracellular space]
   Genes: W298_S161_k141_128_157 or W298_S161_k141_45_227
2. Cation Diffusion Facilitator (Cdf) Tcdb:2.A.4.2.3
   Zinc [extracellular space] -> Zinc [cytosol]
   Genes: W298_S161_k141_128_44 or W298_S161_k141_29_210 or W298_S161_k141_32_66 or W298_S161_k141_45_93 or W298_S161_k141_57_214 or W298_S161_k141_84_107 or W298_S161_k141_9_208

Other
1. Ammomnium proton dissociation
   H+ + Ammonia <-> Ammonium  (cytosol)
   Genes: none (spontaneous)

Biomass and maintenance functions
1. Nucleoside-triphosphatase (ATP), EC 3.6.1.15, 3.6.1.3, 3.6.1.5, 3.6.1.8, 3.6.3.1, 3.6.3.10, 3.6.3.11, 3.6.3.12, 3.6.3.14, 3.6.3.15, 3.6.3.16, 3.6.3.17, 3.6.3.18, 3.6.3.19, 3.6.3.2, 3.6.3.20, 3.6.3.21, 3.6.3.22, 3.6.3.23, 3.6.3.24, 3.6.3.25, 3.6.3.26, 3.6.3.27, 3.6.3.28, 3.6.3.29, 3.6.3.3, 3.6.3.30, 3.6.3.31, 3.6.3.32, 3.6.3.33, 3.6.3.34, 3.6.3.35, 3.6.3.36, 3.6.3.37, 3.6.3.38, 3.6.3.39, 3.6.3.4, 3.6.3.40, 3.6.3.41, 3.6.3.42, 3.6.3.43, 3.6.3.44, 3.6.3.46, 3.6.3.47, 3.6.3.48, 3.6.3.49, 3.6.3.5, 3.6.3.50, 3.6.3.51, 3.6.3.52, 3.6.3.53, 3.6.3.54, 3.6.3.6, 3.6.3.7, 3.6.3.8, 3.6.3.9, 3.6.4.1, 3.6.4.10, 3.6.4.11, 3.6.4.12, 3.6.4.13, 3.6.4.2, 3.6.4.3, 3.6.4.4, 3.6.4.5, 3.6.4.6, 3.6.4.7, 3.6.4.8, 3.6.4.9
   ATP + H2O -> ADP + H+ + Phosphate  (cytosol)
   Genes: W298_S161_k141_119_356 or W298_S161_k141_45_177
2. ATP maintenance requirement, EC 3.6.1.15, 3.6.1.3, 3.6.1.5
   ATP + H2O -> ADP + H+ + Phosphate  (cytosol)

Photorespiration/Glyoxylate Degredation
1. Oxalate decarboxylase, EC 4.1.1.2
   H+ + Oxalate -> CO2 + Formate  (cytosol)
   Genes: W298_S161_k141_128_186

Vitamin B6 metabolism
1. P52O
   2-Oxoglutarate + Pyridoxamine 5'-phosphate -> D-Glutamate + Pyridoxal 5'-phosphate  (cytosol)
2. Pyridoxamine-pyruvic transaminase
   Pyridoxamine + Pyruvate <-> L-Alanine + Pyridoxal  (cytosol)

TCA cycle
1. Pyruvate carboxylase, EC 6.4.1.1
   ATP + Bicarbonate + Pyruvate -> ADP + H+ + Oxaloacetate + Phosphate  (cytosol)
   Genes: W298_S161_k141_124_3
2. Pyruvate dehydrogenase (dihydrolipoamide dehydrogenase) reversible, EC 1.8.1.4
   Dihydrolipoamide + Nicotinamide adenine dinucleotide -> H+ + Lipoamide + Nicotinamide adenine dinucleotide - reduced  (cytosol)
   Genes: W298_S161_k141_29_101

Porphyrin and chlorophyll metabolism
1. PC2DHG
   Dihydrosirohydrochlorin + Nicotinamide adenine dinucleotide phosphate -> H+ + Nicotinamide adenine dinucleotide phosphate - reduced + Sirohydrochlorin  (cytosol)

Gluconeogenesis
1. Pyruvate dehydrogenase (lipoamide), EC 1.2.4.1
   H+ + Lipoamide + Pyruvate -> S-Acetyldihydrolipoamide + CO2  (cytosol)
2. Pyruvate dehydrogenase (dihydrolipoamide) reversible, EC 2.3.1.12, 2.3.1.168
   S-Acetyldihydrolipoamide + Coenzyme A <-> Acetyl-CoA + Dihydrolipoamide  (cytosol)

CoA Biosynthesis
1. 4'-Phosphopantothenate:L-cysteine ligase, EC 6.3.2.5
   D-4'-Phosphopantothenate + ATP + L-Cysteine -> N-((R)-4-Phosphopantothenoyl)-L-cysteine + AMP + H+ + Diphosphate  (cytosol)
   Genes: W298_S161_k141_8_132

Translation
1. Pseudouridylate synthase
   Alpha-D-Ribose 5-phosphate + Uracil -> H2O + Pseudouridine 5 phosphate  (cytosol)

Thiamine metabolism
1. Thiazole synthesis from xylulose
   L-Cysteine + 1-deoxy-D-xylulose + Oxidized ferredoxin + L-Tyrosine -> 4-Hydroxy-benzyl alcohol + 4-Methyl-5-(2-hydroxyethyl)-thiazole + CO2 + Reduced ferredoxin + H2O + 2 H+ + Ammonium + Pyruvate  (cytosol)
2. Thiamine diphosphokinase, EC 2.7.6.2
   ATP + Thiamin -> AMP + H+ + Thiamine diphosphate  (cytosol)
   Genes: W298_S161_k141_8_145 or W298_S161_k141_9_105

Tryptophan metabolism
1. Tryptophan transaminase, EC 2.6.1.27
   2-Oxoglutarate + L-Tryptophan <-> L-Glutamate + Indolepyruvate  (cytosol)
   Genes: W298_S161_k141_35_27

Aminosugar metabolism
1. UDP-N-acetyl-D-glucosamine 2-epimerase (Hydrolysis), EC 3.2.1.183, 5.1.3.14, 5.1.3.7
   H2O + UDP-N-acetyl-D-glucosamine <-> N-Acetyl-D-mannosamine + H+ + UDP  (cytosol)
   Genes: W298_S161_k141_117_67

Amino sugar and nucleotide sugar metabolism
1. UAGHD
   H+ + Nicotinamide adenine dinucleotide - reduced + UDP-N-acetyl-3-O-(1-carboxyvinyl)-D-glucosamine -> Nicotinamide adenine dinucleotide + UDP-N-acetylmuramate  (cytosol)
   Genes: W298_S161_k141_45_226

Aromatic Compound degradation
1. 4-hydroxybenzaldehyde dehydrogenase, EC 1.2.1.28, 1.2.1.64
   4-Hydroxybenzaldehyde + H2O + Nicotinamide adenine dinucleotide <-> 4-Hydroxybenzoate + 2 H+ + Nicotinamide adenine dinucleotide - reduced  (cytosol)